Purine catabolism in Bacillus infantis NRRL B-14911
Subsystem of AGORA 1.03 Bacillus infantis NRRL B-14911, a genome-scale metabolic model of Bacillus infantis NRRL B-14911. It holds 11 reactions and 14 genes.

- 5-amino-1-(5-phospho-D-ribosyl)imidazole-4-carboxylate + H+ => 5-amino-1-(5-phospho-D-ribosyl)imidazole + CO2 in the cytosol. 5aizc decarboxylase, encoded by (g.210869.CDS.882 and g.210869.CDS.79) or g.210869.CDS.882 or g.210869.CDS.79.
- Adenosine + H2O => Adenine + D-ribose in the cytosol. adenosine hydrolase (EC 3.2.2.1, 3.2.2.7, 3.2.2.8), encoded by g.210869.CDS.3104 or g.210869.CDS.2891.
- 2-deoxyadenosine + phosphate <=> 2-Deoxy-D-ribose 1-phosphate + Adenine in the cytosol. Purine-Nucleoside Phosphorylase (Deoxyadenosine) (EC 2.4.2.1), encoded by g.210869.CDS.3184 or g.210869.CDS.3768 or g.210869.CDS.5071.
- Deoxyguanosine + phosphate <=> 2-Deoxy-D-ribose 1-phosphate + Guanine in the cytosol. Purine-Nucleoside Phosphorylase (Deoxyguanosine) (EC 2.4.2.1, 2.4.2.4), encoded by g.210869.CDS.3768 or g.210869.CDS.3184 or g.210869.CDS.5071.
- Deoxyinosine + phosphate <=> 2-Deoxy-D-ribose 1-phosphate + Hypoxanthine in the cytosol. Purine-Nucleoside Phosphorylase (Deoxyinosine) (EC 2.4.2.1, 2.4.2.4), encoded by g.210869.CDS.3184 or g.210869.CDS.3768 or g.210869.CDS.5071.
- Inosine + phosphate <=> Hypoxanthine + alpha-D-Ribose 1-phosphate in the cytosol. Purine-Nucleoside Phosphorylase (Inosine) (EC 2.4.2.1, 2.4.2.15), encoded by g.210869.CDS.5071 or g.210869.CDS.3768 or g.210869.CDS.3184.
- Guanosine + phosphate <=> Guanine + alpha-D-Ribose 1-phosphate in the cytosol. Purine-Nucleoside Phosphorylase (Guanosine) (EC 2.4.2.1, 2.4.2.15), encoded by g.210869.CDS.5071 or g.210869.CDS.3768 or g.210869.CDS.3184.
- Guanine + H2O + H+ => Ammonium + Xanthine in the cytosol. Guanine Deaminase (EC 3.5.4.3), encoded by g.210869.CDS.1934.
- 5-Phospho-alpha-D-ribose 1-diphosphate + Xanthine => Diphosphate + Xanthosine 5-phosphate in the cytosol. xanthine phosphoribosyltransferase (EC 2.4.2.22, 2.4.2.8), encoded by g.210869.CDS.716 or g.210869.CDS.3582.
- H2O + NAD+ + Xanthine => H+ + NADH + Urate in the cytosol. Xanthine:NAD+ Oxidoreductase, encoded by g.210869.CDS.4039 and g.210869.CDS.4738 and g.210869.CDS.4778.
- H2O + IMP => Inosine + phosphate in the cytosol. 5-Nucleotidase (IMP) (EC 3.1.3.5, 3.1.3.99), encoded by g.210869.CDS.4563.